Generated by homology with MetaCyc database (JunGeng/Microbiota-D3): UMP biosynthesis II
Organism: Bacteroides caccae
3 reactions and 4 genes.

1. carbamoyl phosphate synthase;carbamoyl-phosphate synthetase;carbamoyl phosphate synthetase;glutamine-dependent carbamoyl-phosphate synthase;carbamoyl-phosphate synthase (glutamine-hydrolysing), EC 6.3.5.5
   2 ATP + L-glutamine + hydrogencarbonate + H2O => 2 ADP + carbamoyl phosphate + L-glutamate + 2 H+ + phosphate  (system)
   Genes: WP_005675690.1 or WP_005679143.1
   Rhea 18634; KEGG R00575

2. aspartate carbamoyltransferase;aspartate transcarbamylase, EC 2.1.3.2
   carbamoyl phosphate + L-aspartate <=> N-carbamoyl-L-aspartate + H+ + phosphate  (system)
   Genes: WP_005675690.1 or WP_005676068.1 or WP_005679143.1
   Rhea 20016; KEGG R01397

3. orotate phosphoribosyltransferase, EC 2.4.2.10
   orotidine 5'-phosphate + diphosphate <=> orotate + 5-phospho-alpha-D-ribose 1-diphosphate  (system)
   Genes: WP_005679014.1
   Rhea 10383; KEGG R01870